Fatty acid elongation in Rhodotorula toruloides NP11
Subsystem of Rhodosporidium toruloides-GEM_v1.3.0 (ranaabarghout/kinGEMs), a genome-scale metabolic model of Rhodotorula toruloides NP11. It holds 42 reactions and 8 genes.
The model file names no subsystems; reactions are grouped by the subsystem or pathway that their identifiers have in BiGG, VMH, KEGG or MetaCyc, so a group may be only a fragment of its pathway.

reaction | equation | compartment | EC | gene rule | PMID
r_0844: peroxisomal acyl-CoA thioesterase | decanoyl-CoA + H2O => coenzyme A + decanoate + H+ | peroxisome | 3.1.2.2 | RHTO_01116 | -
r_2151: enoyl-ACP reductase (butanoyl-ACP) | H+ + NADPH + trans-but-2-enoyl-ACP => NADP(+) + butanoyl-ACP | mitochondrion | 1.3.1.104 | RHTO_00685 | -
r_2152: enoyl-ACP reductase (hexanoyl-ACP) | H+ + NADPH + trans-hex-2-enoyl-ACP => NADP(+) + hexanoyl-ACP | mitochondrion | 1.3.1.104 | RHTO_00685 | -
r_2153: enoyl-ACP reductase (octanoyl-ACP) | H+ + NADPH + trans-oct-2-enoyl-ACP => NADP(+) + octanoyl-ACP | mitochondrion | 1.3.1.104 | RHTO_00685 | -
r_2154: elongase I (3-oxotetradecanoyl-CoA) | lauroyl-CoA + malonyl-CoA + H+ => carbon dioxide + coenzyme A + 3-oxotetradecanoyl-CoA | endoplasmic reticulum membrane | 2.3.1.199 | RHTO_02657 | -
r_2161: B-ketoacyl-CoA reductase ((S)-3-hydroxytetradecanoyl-CoA) | H+ + 3-oxotetradecanoyl-CoA + NADPH => NADP(+) + (S)-3-hydroxytetradecanoyl-CoA | endoplasmic reticulum membrane | 1.1.1.330 | RHTO_05562 | -
r_2168: B-hydroxyacyl-CoA dehydratase (trans-tetradec-2-enoyl-CoA) | (S)-3-hydroxytetradecanoyl-CoA => H2O + trans-tetradec-2-enoyl-CoA | endoplasmic reticulum membrane | 4.2.1.134 | RHTO_03657 | -
r_2175: trans-2-enoyl-CoA reductase (n-C14:0CoA) | H+ + NADPH + trans-tetradec-2-enoyl-CoA => myristoyl-CoA + NADP(+) | endoplasmic reticulum membrane | 1.3.1.93 | RHTO_05958 | -
r_2155: elongase I (3-oxopalmitoyl-CoA) | malonyl-CoA + H+ + myristoyl-CoA => carbon dioxide + coenzyme A + 3-oxopalmitoyl-CoA | endoplasmic reticulum membrane | 2.3.1.199 | RHTO_02657 | -
r_2162: B-ketoacyl-CoA reductase ((S)-3-hydroxypalmitoyl-CoA) | H+ + 3-oxopalmitoyl-CoA + NADPH => NADP(+) + (S)-3-hydroxypalmitoyl-CoA | endoplasmic reticulum membrane | 1.1.1.330 | RHTO_05562 | -
r_2169: B-hydroxyacyl-CoA dehydratase (trans-hexadec-2-enoyl-CoA) | (S)-3-hydroxypalmitoyl-CoA => H2O + trans-hexadec-2-enoyl-CoA | endoplasmic reticulum membrane | 4.2.1.134 | RHTO_03657 | -
r_2176: trans-2-enoyl-CoA reductase (n-C16:0CoA) | H+ + NADPH + trans-hexadec-2-enoyl-CoA => palmitoyl-CoA + NADP(+) | endoplasmic reticulum membrane | 1.3.1.93 | RHTO_05958 | -
r_2156: elongase II (3-oxooctadecanoyl-CoA) | malonyl-CoA + H+ + palmitoyl-CoA => carbon dioxide + coenzyme A + 3-oxooctadecanoyl-CoA | endoplasmic reticulum membrane | 2.3.1.199 | RHTO_02657 | -
r_2163: B-ketoacyl-CoA reductase (3-hydroxyoctadecanoyl-CoA) | H+ + 3-oxooctadecanoyl-CoA + NADPH => NADP(+) + 3-hydroxyoctadecanoyl-CoA | endoplasmic reticulum membrane | 1.1.1.330 | RHTO_05562 | -
r_2170: B-hydroxyacyl-CoA dehydratase (trans-octadec-2-enoyl-CoA) | 3-hydroxyoctadecanoyl-CoA => H2O + trans-octadec-2-enoyl-CoA | endoplasmic reticulum membrane | 4.2.1.134 | RHTO_03657 | -
r_2177: trans-2-enoyl-CoA reductase (n-C18:0CoA) | H+ + NADPH + trans-octadec-2-enoyl-CoA => stearoyl-CoA + NADP(+) | endoplasmic reticulum membrane | 1.3.1.93 | RHTO_05958 | -
r_2157: elongase II or III (3-oxoicosanoyl-CoA) | malonyl-CoA + H+ + stearoyl-CoA => carbon dioxide + coenzyme A + 3-oxoicosanoyl-CoA | endoplasmic reticulum membrane | 2.3.1.199 | RHTO_02657 | -
r_2164: B-ketoacyl-CoA reductase (3-hydroxyicosanoyl-CoA) | H+ + 3-oxoicosanoyl-CoA + NADPH => NADP(+) + 3-hydroxyicosanoyl-CoA | endoplasmic reticulum membrane | 1.1.1.330 | RHTO_05562 | -
r_2171: B-hydroxyacyl-CoA dehydratase (trans-icos-2-enoyl-CoA) | 3-hydroxyicosanoyl-CoA => H2O + trans-icos-2-enoyl-CoA | endoplasmic reticulum membrane | 4.2.1.134 | RHTO_03657 | -
r_2178: trans-2-enoyl-CoA reductase (n-C20:0CoA) | H+ + NADPH + trans-icos-2-enoyl-CoA => icosanoyl-CoA + NADP(+) | endoplasmic reticulum membrane | 1.3.1.93 | RHTO_05958 | -
r_2158: elongase II or III (3-oxodocosanoyl-CoA) | malonyl-CoA + H+ + icosanoyl-CoA => carbon dioxide + coenzyme A + 3-oxodocosanoyl-CoA | endoplasmic reticulum membrane | 2.3.1.199 | RHTO_02657 | -
r_2165: B-ketoacyl-CoA reductase (3-hydroxydocosanoyl-CoA) | H+ + 3-oxodocosanoyl-CoA + NADPH => NADP(+) + 3-hydroxydocosanoyl-CoA | endoplasmic reticulum membrane | 1.1.1.330 | RHTO_05562 | -
r_2172: B-hydroxyacyl-CoA dehydratase (trans-docos-2-enoyl-CoA) | 3-hydroxydocosanoyl-CoA => H2O + trans-docos-2-enoyl-CoA | endoplasmic reticulum membrane | 4.2.1.134 | RHTO_03657 | -
r_2179: trans-2-enoyl-CoA reductase (n-C22:0CoA) | H+ + NADPH + trans-docos-2-enoyl-CoA => docosanoyl-CoA + NADP(+) | endoplasmic reticulum membrane | 1.3.1.93 | RHTO_05958 | -
r_2159: elongase II or III (3-oxotetracosanoyl-CoA) | malonyl-CoA + H+ + docosanoyl-CoA => carbon dioxide + coenzyme A + 3-oxotetracosanoyl-CoA | endoplasmic reticulum membrane | 2.3.1.199 | RHTO_02657 | -
r_2166: B-ketoacyl-CoA reductase (3-hydroxytetracosanoyl-CoA) | H+ + 3-oxotetracosanoyl-CoA + NADPH => NADP(+) + 3-hydroxytetracosanoyl-CoA | endoplasmic reticulum membrane | 1.1.1.330 | RHTO_05562 | -
r_2173: B-hydroxyacyl-CoA dehydratase (trans-tetracos-2-enoyl-CoA) | 3-hydroxytetracosanoyl-CoA => H2O + trans-tetracos-2-enoyl-CoA | endoplasmic reticulum membrane | 4.2.1.134 | RHTO_03657 | -
r_2180: trans-2-enoyl-CoA reductase (n-C24:0CoA) | H+ + NADPH + trans-tetracos-2-enoyl-CoA => tetracosanoyl-CoA + NADP(+) | endoplasmic reticulum membrane | 1.3.1.93 | RHTO_05958 | -
r_2160: elongase III (3-oxohexacosanoyl-CoA) | malonyl-CoA + H+ + tetracosanoyl-CoA => carbon dioxide + coenzyme A + 3-oxohexacosanoyl-CoA | endoplasmic reticulum membrane | 2.3.1.199 | RHTO_02657 | -
r_2167: B-ketoacyl-CoA reductase ((S)-3-hydroxyhexacosanoyl-CoA) | H+ + 3-oxohexacosanoyl-CoA + NADPH => NADP(+) + (S)-3-hydroxyhexacosanoyl-CoA | endoplasmic reticulum membrane | 1.1.1.330 | RHTO_05562 | -
r_2174: B-hydroxyacyl-CoA dehydratase (trans-hexacos-2-enoyl-CoA) | (S)-3-hydroxyhexacosanoyl-CoA => H2O + trans-hexacos-2-enoyl-CoA | endoplasmic reticulum membrane | 4.2.1.134 | RHTO_03657 | -
r_2181: trans-2-enoyl-CoA reductase (n-C26:0CoA) | H+ + NADPH + trans-hexacos-2-enoyl-CoA => NADP(+) + hexacosanoyl-CoA | endoplasmic reticulum membrane | 1.3.1.93 | RHTO_05958 | -
r_2232: peroxisomal acyl-CoA thioesterase (4:0) | H2O + butanoyl-CoA => coenzyme A + H+ + butyrate | peroxisome | 3.1.2.2 | RHTO_01116 | -
r_2233: peroxisomal acyl-CoA thioesterase (6:0) | H2O + hexanoyl-CoA => coenzyme A + H+ + hexanoate | peroxisome | 3.1.2.2 | RHTO_01116 | -
r_2248: 2-enoyl-CoA hydratase (3-hydroxydecanoyl-CoA) | H2O + trans-dec-2-enoyl-CoA => (R)-3-hydroxydecanoyl-CoA | peroxisome | 1.1.1.n12, 4.2.1.119 | RHTO_06581 | -
r_2266: 3-hydroxyacyl-CoA dehydrogenase (3-oxodecanoyl-CoA) | (R)-3-hydroxydecanoyl-CoA + NAD => 3-oxodecanoyl-CoA + H+ + NADH | peroxisome | 1.1.1.n12, 4.2.1.119 | RHTO_06581 | -
r_2249: 2-enoyl-CoA hydratase (3-hydroxydodecanoyl-CoA) | H2O + trans-dodec-2-enoyl-CoA => (R)-3-hydroxylauroyl-CoA | peroxisome | 1.1.1.n12, 4.2.1.119 | RHTO_06581 | -
r_2267: 3-hydroxyacyl-CoA dehydrogenase (3-oxododecanoyl-CoA) | (R)-3-hydroxylauroyl-CoA + NAD => 3-oxolauroyl-CoA + H+ + NADH | peroxisome | 1.1.1.n12, 4.2.1.119 | RHTO_06581 | -
r_2250: 2-enoyl-CoA hydratase (3-hydroxytetradecanoyl-CoA) | H2O + trans-tetradec-2-enoyl-CoA => (S)-3-hydroxytetradecanoyl-CoA | peroxisome | 1.1.1.n12, 4.2.1.119 | RHTO_06581 | -
r_0057: 3-hydroxyacyl-CoA dehydrogenase (3-oxotetradecanoyl-CoA) | (S)-3-hydroxytetradecanoyl-CoA + NAD => 3-oxotetradecanoyl-CoA + H+ + NADH | peroxisome | 1.1.1.n12, 4.2.1.119 | RHTO_06581 | -
r_2268: 3-hydroxyacyl-CoA dehydrogenase (3-oxohexadecanoyl-CoA) | (S)-3-hydroxypalmitoyl-CoA + NAD => 3-oxopalmitoyl-CoA + H+ + NADH | peroxisome | 1.1.1.n12, 4.2.1.119 | RHTO_06581 | -
y300009: oleoyl-CoA desaturase (n-C18:1CoA - n-C18:2CoA), ER membrane | H+ + oxygen + NADH + oleoyl-CoA => linoleoyl-CoA + 2 H2O + NAD | endoplasmic reticulum membrane | 1.14.19.1 | RHTO_03911 | -

Genes: RHTO_06581, RHTO_01116, RHTO_00685, RHTO_02657, RHTO_05562, RHTO_03657, RHTO_05958, RHTO_03911